AGORA2 Bacillus cereus VD131: Terpenoid backbone biosynthesis
Organism: Bacillus cereus VD131
18 reactions and 21 genes.

reaction | equation | compartment | EC | gene rule | PMID
1-deoxy-D-xylulose 5-phosphate synthase | Glyceraldehyde 3-phosphate + H+ + Pyruvate => CO2 + 1-deoxy-D-xylulose 5-phosphate | cytosol | 4.1.3.37 | 1053232.3.4447.peg | -
1-deoxy-D-xylulose reductoisomerase, reversible | 1-deoxy-D-xylulose 5-phosphate + H+ + NADPH <=> 2-C-methyl-D-erythritol 4-phosphate + NADP+ | cytosol | 1.1.1.267 | (IIS_RS22080 or IIS_RS24800) or (WP_016108820.1 or WP_000790354.1) | -
2-C-methyl-D-erythritol 4-phosphate cytidylyltransferase | 2-C-methyl-D-erythritol 4-phosphate + CTP + H+ => 4-(cytidine 5-diphospho)-2-C-methyl-D-erythritol + Diphosphate | cytosol | 2.7.7.60 | IIS_RS05365 or WP_000288308.1 | -
4-(cytidine 5-diphospho)-2-C-methyl-D-erythritol kinase | 4-(cytidine 5-diphospho)-2-C-methyl-D-erythritol + ATP => 2-phospho-4-(cytidine 5-diphospho)-2-C-methyl-D-erythritol + ADP + H+ | cytosol | 2.7.1.148 | IIS_RS00100 | -
2-C-methyl-D-erythritol 2,4-cyclodiphosphate synthase | 2-phospho-4-(cytidine 5-diphospho)-2-C-methyl-D-erythritol => 2-C-methyl-D-erythritol 2,4-cyclodiphosphate + CMP | cytosol | 4.6.1.12 | WP_000488380.1 or IIS_RS05370 | -
2C-methyl-D-erythritol 2,4 cyclodiphosphate dehydratase | 2-C-methyl-D-erythritol 2,4-cyclodiphosphate + NADH => 1-hydroxy-2-methyl-2-(E)-butenyl 4-diphosphate + H2O + NAD+ | cytosol | 1.17.7.1 | IIS_RS27235 | -
1-hydroxy-2-methyl-2-(E)-butenyl 4-diphosphate reductase (dmpp) | 1-hydroxy-2-methyl-2-(E)-butenyl 4-diphosphate + H+ + NADH => Dimethylallyl diphosphate + H2O + NAD+ | cytosol | 1.17.1.2 | IIS_RS27280 or WP_000706652.1 | -
4-hydroxy-3-methylbut-2-enyl diphosphate reductase (NADP), reversible | 1-hydroxy-2-methyl-2-(E)-butenyl 4-diphosphate + H+ + NADPH <=> Dimethylallyl diphosphate + H2O + NADP+ | cytosol | 1.17.1.2 | WP_000706652.1 or IIS_RS27280 | -
dimethylallyl-diphosphate:leachianone-G 2-dimethylallyltransferase | Dimethylallyl diphosphate + Leachianone G <=> Diphosphate + Sophoraflavanone G | cytosol | - | IIS_RS23960 | -
dimethylallyl-diphosphate:naringenin 8-dimethylallyltransferase | Dimethylallyl diphosphate + Naringenin <=> Flavaprenin + Diphosphate | cytosol | - | IIS_RS30215 or WP_016108734.1 or IIS_RS21235 | -
1-hydroxy-2-methyl-2-(E)-butenyl 4-diphosphate reductase (ipdp) | 1-hydroxy-2-methyl-2-(E)-butenyl 4-diphosphate + H+ + NADH => H2O + Isopentenyl diphosphate + NAD+ | cytosol | 1.17.1.2 | IIS_RS27280 or WP_000706652.1 | -
geranylgeranyltranstransferase | 2-trans,6-trans,10-trans-geranylgeranyl diphosphate(3-) + Isopentenyl diphosphate => all-trans-Pentaprenyl diphosphate + Diphosphate | cytosol | 2.5.1.81 | (IIS_RS13510 or WP_000776088.1) or IIS_RS13500 | -
trans-pentaprenyltranstransferase | Isopentenyl diphosphate + all-trans-Pentaprenyl diphosphate => all-trans-Hexaprenyl diphosphate + Diphosphate | cytosol | 2.5.1.90 | (WP_000776088.1 or IIS_RS13510) or IIS_RS13500 | -
trans-hexaprenyltranstransferase | all-trans-Hexaprenyl diphosphate + Isopentenyl diphosphate => all-trans-Heptaprenyl diphosphate + Diphosphate | cytosol | 2.5.1.30 | (IIS_RS13510 or WP_000776088.1) and IIS_RS13500 | -
all-trans-Heptaprenyltransferase | all-trans-Heptaprenyl diphosphate + Isopentenyl diphosphate => all-trans-Octaprenyl diphosphate + Diphosphate | cytosol | 2.5.1.90 | - | -
prenyl transferase | Farnesyl diphosphate + 4 Isopentenyl diphosphate => all-trans-Heptaprenyl diphosphate + 4 Diphosphate | cytosol | 2.5.1.30 | - | -
isopentenyl-diphosphateNAD(P)+ oxidoreductase | 1-hydroxy-2-methyl-2-(E)-butenyl 4-diphosphate + H+ + NADPH => H2O + Isopentenyl diphosphate + NADP+ | cytosol | 1.17.1.2 | IIS_RS27280 or WP_000706652.1 | -
S-prenyl-L-cysteine:oxygen oxidoreductase | H2O + O2 + Prenyl-L-cysteine => L-cysteine + Hydrogen peroxide + Prenal | cytosol | - | WP_016108154.1 | -

Genes: IIS_RS00100, IIS_RS27280, WP_000706652.1, IIS_RS22080, IIS_RS24800, WP_016108820.1, WP_000790354.1, 1053232.3.4447.peg, IIS_RS13510, WP_000776088.1, IIS_RS13500, IIS_RS23960, IIS_RS27235, WP_000488380.1, IIS_RS05370, IIS_RS05365, WP_000288308.1, IIS_RS30215, WP_016108734.1, IIS_RS21235, WP_016108154.1